AGORA2 Enterococcus faecalis Merz89: Fatty acid oxidation
Organism: Enterococcus faecalis Merz89
3 reactions and 5 genes.

1. Acetyl Coenzyme A Carboxylase (ACCOAC), EC 6.4.1.2
   Acetyl-CoA + ATP + Bicarbonate → ADP + H+ + Malonyl-CoA + phosphate  (cytosol)
   Genes: WU3_RS13800

2. Malonyl Coenzyme A-Acp Transacylase (MCOATA), EC 2.3.1.85
   acyl carrier protein + Malonyl-CoA ⇌ CoA + Malonyl-[acyl-carrier protein]  (cytosol)
   Genes: WU3_RS11060

3. Acetyl Coenzyme A Acp Transacylase (ACOATA), EC 2.3.1.38
   acyl carrier protein + Acetyl-CoA ⇌ Acetyl-ACP + CoA  (cytosol)
   Genes: WU3_RS11075 and (WU3_RS15090 or WU3_RS11050)

Genes: WU3_RS13800, WU3_RS11075, WU3_RS15090, WU3_RS11050, WU3_RS11060